# Aminoacyl-tRNA biosynthesis - Streptomyces sp. CdTB01
KEGG pathway scx00970
Organism: Streptomyces sp. CdTB01 (Prokaryotes > Bacteria > Actinomycetota > Streptomyces)
Genes are placed on KEGG's reference pathway by orthology. The organism may not use every step.
Class: Genetic Information Processing > Translation

Reactions:
* L-Tyrosine => L-Tyrosyl-tRNA(Tyr). ATP + L-Tyrosine + tRNA(Tyr) <=> AMP + Diphosphate + L-Tyrosyl-tRNA(Tyr) (R02918, EC 6.1.1.1). Catalysed by tyrosyl-tRNA synthetase: AS200_34210.
* L-Alanine => L-Alanyl-tRNA. ATP + L-Alanine + tRNA(Ala) <=> AMP + Diphosphate + L-Alanyl-tRNA (R03038, EC 6.1.1.7). Catalysed by alanyl-tRNA synthetase: AS200_36185.
* L-Arginine => L-Arginyl-tRNA(Arg). ATP + L-Arginine + tRNA(Arg) <=> AMP + Diphosphate + L-Arginyl-tRNA(Arg) (R03646, EC 6.1.1.19). Catalysed by arginyl-tRNA synthetase: AS200_16735, AS200_21305.
* L-Asparagine => L-Asparaginyl-tRNA(Asn). ATP + L-Asparagine + tRNA(Asn) <=> AMP + Diphosphate + L-Asparaginyl-tRNA(Asn) (R03648, EC 6.1.1.22). Catalysed by asparaginyl-tRNA synthetase: AS200_00920.
* L-Asparaginyl-tRNA(Asn) => L-Aspartyl-tRNA(Asn). L-Asparaginyl-tRNA(Asn) + L-Glutamate + Orthophosphate + ADP <=> L-Aspartyl-tRNA(Asn) + L-Glutamine + ATP + H2O (R04212, EC 6.3.5.6). Catalysed by aspartyl-tRNA(Asn)/glutamyl-tRNA(Gln) amidotransferase subunit A: AS200_01370, AS200_15955, AS200_28260; aspartyl-tRNA(Asn)/glutamyl-tRNA(Gln) amidotransferase subunit B: AS200_15945; aspartyl-tRNA(Asn)/glutamyl-tRNA(Gln) amidotransferase subunit C: AS200_15960.
* L-Cysteine => L-Cysteinyl-tRNA(Cys). ATP + L-Cysteine + tRNA(Cys) <=> AMP + Diphosphate + L-Cysteinyl-tRNA(Cys) (R03650, EC 6.1.1.16). Catalysed by cysteinyl-tRNA synthetase: AS200_25060.
* Glutaminyl-tRNA => L-Glutamyl-tRNA(Gln). Glutaminyl-tRNA + L-Glutamate + Orthophosphate + ADP <=> L-Glutamyl-tRNA(Gln) + L-Glutamine + ATP + H2O (R03905, EC 6.3.5.7). Catalysed by aspartyl-tRNA(Asn)/glutamyl-tRNA(Gln) amidotransferase subunit A: AS200_01370, AS200_15955, AS200_28260; aspartyl-tRNA(Asn)/glutamyl-tRNA(Gln) amidotransferase subunit B: AS200_15945; aspartyl-tRNA(Asn)/glutamyl-tRNA(Gln) amidotransferase subunit C: AS200_15960.
* Glycine => Glycyl-tRNA(Gly). ATP + Glycine + tRNA(Gly) <=> AMP + Diphosphate + Glycyl-tRNA(Gly) (R03654, EC 6.1.1.14). Catalysed by glycyl-tRNA synthetase: AS200_30045; glycyl-tRNA synthetase: AS200_22295.
* L-Histidine => L-Histidyl-tRNA(His). ATP + L-Histidine + tRNA(His) <=> AMP + Diphosphate + L-Histidyl-tRNA(His) (R03655, EC 6.1.1.21). Catalysed by histidyl-tRNA synthetase: AS200_36130.
* L-Isoleucine => L-Isoleucyl-tRNA(Ile). ATP + L-Isoleucine + tRNA(Ile) <=> AMP + Diphosphate + L-Isoleucyl-tRNA(Ile) (R03656, EC 6.1.1.5). Catalysed by isoleucyl-tRNA synthetase: AS200_32525.
* L-Leucine => L-Leucyl-tRNA. ATP + L-Leucine + tRNA(Leu) <=> AMP + Diphosphate + L-Leucyl-tRNA (R03657, EC 6.1.1.4). Catalysed by leucyl-tRNA synthetase: AS200_29595.
* L-Lysine => L-Lysyl-tRNA. ATP + L-Lysine + tRNA(Lys) <=> AMP + Diphosphate + L-Lysyl-tRNA (R03658, EC 6.1.1.6). Catalysed by lysyl-tRNA synthetase, class I: AS200_21300; lysyl-tRNA synthetase, class II: AS200_04275, AS200_21760, AS200_32005, AS200_44725.
* L-Methionine => L-Methionyl-tRNA. ATP + L-Methionine + tRNA(Met) <=> AMP + Diphosphate + L-Methionyl-tRNA (R03659, EC 6.1.1.10). Catalysed by methionyl-tRNA synthetase: AS200_23030.
* L-Methionyl-tRNA + 10-Formyltetrahydrofolate <=> Tetrahydrofolate + N-Formylmethionyl-tRNA (R03940, EC 2.1.2.9). Catalysed by methionyl-tRNA formyltransferase: AS200_36320.
* L-Phenylalanine => L-Phenylalanyl-tRNA(Phe). ATP + L-Phenylalanine + tRNA(Phe) <=> AMP + Diphosphate + L-Phenylalanyl-tRNA(Phe) (R03660, EC 6.1.1.20). Catalysed by phenylalanyl-tRNA synthetase alpha chain: AS200_35600; phenylalanyl-tRNA synthetase beta chain: AS200_35605.
* L-Proline => L-Prolyl-tRNA(Pro). ATP + L-Proline + tRNA(Pro) <=> AMP + Diphosphate + L-Prolyl-tRNA(Pro) (R03661, EC 6.1.1.15). Catalysed by prolyl-tRNA synthetase: AS200_13685.
* L-Serine => L-Seryl-tRNA(Ser). ATP + L-Serine + tRNA(Ser) <=> AMP + Diphosphate + L-Seryl-tRNA(Ser) (R03662, EC 6.1.1.11). Catalysed by seryl-tRNA synthetase: AS200_23790.
* L-Threonine => L-Threonyl-tRNA(Thr). ATP + L-Threonine + tRNA(Thr) <=> AMP + Diphosphate + L-Threonyl-tRNA(Thr) (R03663, EC 6.1.1.3). Catalysed by threonyl-tRNA synthetase: AS200_22945, thrS (AS200_36015).
* L-Tryptophan => L-Tryptophanyl-tRNA(Trp). ATP + L-Tryptophan + tRNA(Trp) <=> AMP + Diphosphate + L-Tryptophanyl-tRNA(Trp) (R03664, EC 6.1.1.2). Catalysed by tryptophanyl-tRNA synthetase: AS200_19550, AS200_21480.
* L-Valine => L-Valyl-tRNA(Val). ATP + L-Valine + tRNA(Val) <=> AMP + Diphosphate + L-Valyl-tRNA(Val) (R03665, EC 6.1.1.9). Catalysed by valyl-tRNA synthetase: AS200_29380.
* L-Aspartate => L-Aspartyl-tRNA(Asp). tRNA(Asp) + L-Aspartate + ATP <=> L-Aspartyl-tRNA(Asp) + Diphosphate + AMP (R05577, EC 6.1.1.12). Catalysed by aspartyl-tRNA synthetase: AS200_23040.
* L-Glutamate => L-Glutamyl-tRNA(Glu). tRNA(Glu) + L-Glutamate + ATP <=> L-Glutamyl-tRNA(Glu) + Diphosphate + AMP (R05578, EC 6.1.1.17). Catalysed by glutamyl-tRNA synthetase: AS200_15670.
* L-Serine => L-Seryl-tRNA(Sec). ATP + L-Serine + tRNA(Sec) <=> AMP + Diphosphate + L-Seryl-tRNA(Sec) (R08218, EC 6.1.1.11). Catalysed by seryl-tRNA synthetase: AS200_23790.

Other genes on the map:
* AS200_23360: tRNA-Ala [K14218]
* AS200_26455: tRNA-Ala [K14218]
* AS200_29560: tRNA-Ala [K14218]
* AS200_29580: tRNA-Ala [K14218]
* AS200_16745: tRNA-Arg [K14219]
* AS200_23975: tRNA-Arg [K14219]
* AS200_26270: tRNA-Arg [K14219]
* AS200_28890: tRNA-Arg [K14219]
* AS200_30260: tRNA-Asn [K14220]
* AS200_30265: tRNA-Asn [K14220]
* AS200_24390: tRNA-Asp [K14221]
* AS200_24405: tRNA-Asp [K14221]
* AS200_27750: tRNA-Cys [K14222]
* AS200_35905: tRNA-Cys [K14222]
* AS200_15645: tRNA-Gln [K14223]
* AS200_15660: tRNA-Gln [K14223]
* AS200_26765: tRNA-Gln [K14223]
* AS200_15640: tRNA-Glu [K14224]
* AS200_15650: tRNA-Glu [K14224]
* AS200_15655: tRNA-Glu [K14224]
* AS200_24430: tRNA-Glu [K14224]
* AS200_22665: tRNA-Gly [K14225]
* AS200_24290: tRNA-Gly [K14225]
* AS200_24315: tRNA-Gly [K14225]
* AS200_24320: tRNA-Gly [K14225]
* AS200_29345: tRNA-Gly [K14225]
* AS200_35910: tRNA-Gly [K14225]
* AS200_28395: tRNA-His [K14226]
* AS200_23405: tRNA-Ile [K14227]
* AS200_10270: tRNA-Leu [K14228]
* AS200_23280: tRNA-Leu [K14228]
* AS200_26935: tRNA-Leu [K14228]
* AS200_27930: tRNA-Leu [K14228]
* AS200_32940: tRNA-Leu [K14228]
* AS200_35070: tRNA-Leu [K14228]
* AS200_24465: tRNA-Lys [K14229]
* AS200_28190: tRNA-Lys [K14229]
* AS200_28225: tRNA-Lys [K14229]
* AS200_28295: tRNA-Lys [K14229]
* AS200_00705: tRNA-Met [K14230]
* AS200_17805: tRNA-Met [K14230]
* AS200_17815: tRNA-Met [K14230]
* AS200_20435: tRNA-Met [K14230]
* AS200_24490: tRNA-Met [K14230]
* AS200_30270: tRNA-Met [K14230]
* AS200_24400: tRNA-Phe [K14231]
* AS200_08305: tRNA-Pro [K14232]
* AS200_08595: tRNA-Pro [K14232]
* AS200_08825: tRNA-Pro [K14232]
* AS200_22270: tRNA-Pro [K14232]
* AS200_29350: tRNA-Pro [K14232]
* AS200_23780: tRNA-Ser [K14233]
* AS200_23880: tRNA-Ser [K14233]
* AS200_23970: tRNA-Ser [K14233]
* AS200_24085: tRNA-Ser [K14233]
* AS200_24260: tRNA-Ser [K14233]
* AS200_13290: tRNA-Thr [K14234]
* AS200_20440: tRNA-Thr [K14234]
* AS200_22060: tRNA-Thr [K14234]
* AS200_25090: tRNA-Thr [K14234]
* AS200_20390: tRNA-Trp [K14235]
* AS200_20670: tRNA-Tyr [K14236]
* AS200_30810: tRNA-Val [K14237]
* AS200_35890: tRNA-Val [K14237]
* AS200_35895: tRNA-Val [K14237]
* AS200_35900: tRNA-Val [K14237]
* AS200_35955: tRNA-Val [K14237]
* AS200_35995: tRNA-Val [K14237]
